Nucleotide Salvage Pathway in an organism or community that the file does not name
Subsystem of LC1_DRAFT (liandut/iAL1080_ModelQCer), a genome-scale metabolic model of an organism or community that the file does not name. It holds 108 reactions and 94 genes.
The model file names no subsystems; reactions are grouped by the subsystem or pathway that their identifiers have in BiGG, VMH, KEGG or MetaCyc, so a group may be only a fragment of its pathway.

1. 3'-nucleotidase (CMP) (periplasm), EC 3.1.3.6
   3 CMP + H2O => Cytidine + Phosphate  (periplasm)
   Genes: EHJ92757_1

2. 3'-nucleotidase (AMP) (periplasm), EC 3.1.3.6
   3 AMP + H2O => Adenosine + Phosphate  (periplasm)
   Genes: EHJ92757_1

3. Adenylate kinase, EC 2.7.4.3
   AMP + ATP <=> 2 ADP  (cytosol)
   Genes: EHJ91513_1 or EHJ92912_1

4. Adentylate kinase (GTP), EC 2.7.4.10, 2.7.4.4
   AMP + GTP <=> ADP + GDP  (cytosol)
   Genes: EHJ92912_1

5. Adenylate cyclase, EC 4.6.1.1
   ATP => CAMP + Diphosphate  (cytosol)
   Genes: EHJ92905_1 or EHJ93712_1

6. 3',5'-cyclic-nucleotide phosphodiesterase, EC 3.1.4.17, 3.1.4.53
   CAMP + H2O => AMP + H+  (cytosol)
   Genes: EHJ91224_1 or EHJ92723_1 or EHJ93709_1 or EHJ94134_1

7. ADPribose diphosphatase, EC 3.6.1.13
   ADPribose + H2O => AMP + 2 H+ + Alpha-D-Ribose 5-phosphate  (cytosol)
   Genes: EHJ91129_1 or EHJ91222_1 or EHJ94735_1

8. Ap4A synthetase, EC 2.7.7
   2 ATP + H+ => P1,P4-Bis(5'-adenosyl) tetraphosphate + Diphosphate  (cytosol)
   Genes: EHJ93817_1

9. Ap4A hydrolase, EC 3.6.1.41
   P1,P4-Bis(5'-adenosyl) tetraphosphate + H2O => 2 ADP + 2 H+  (cytosol)
   Genes: EHJ92172_1 or EHJ92738_1

10. ATP amine hydrolysis (spontaneous), EC 3.5.4.17, 3.5.4.18
   ATP + H2O + H+ => ITP + Ammonium  (cytosol)
   Genes: none (spontaneous)

11. Adentylate kinase (ITP)
   AMP + ITP <=> ADP + IDP  (cytosol)
   Genes: EHJ92912_1

12. Nucleoside-triphosphatase (ITP), EC 3.6.1.5
   H2O + ITP => H+ + IDP + Phosphate  (cytosol)
   Genes: EHJ91269_1

13. Nucleoside triphosphate pyrophosphorylase (itp), EC 3.6.1.-, 3.6.1.8, 3.6.1.9
   H2O + ITP => H+ + IMP + Diphosphate  (cytosol)
   Genes: EHJ94257_1

14. 5'-nucleotidase (IMP), EC 3.1.3.5, 3.1.3.99
   H2O + IMP => Inosine + Phosphate  (cytosol)
   Genes: EHJ91130_1 or EHJ92757_1

15. Purine-nucleoside phosphorylase (Inosine), EC 2.4.2.1, 2.4.2.15
   Inosine + Phosphate <=> Hypoxanthine + Alpha-D-Ribose 1-phosphate  (cytosol)
   Genes: EHJ93322_1

16. Hypoxanthine dehydrogenase, EC 1.17.1.4
   H2O + Hypoxanthine + NAD+ => H+ + NADH + Xanthine  (cytosol)
   Genes: EHJ91874_1 and EHJ91875_1

17. Purine-nucleoside phosphorylase (Xanthosine), EC 2.4.2.-, 2.4.2.1
   Phosphate + Xanthosine <=> Alpha-D-Ribose 1-phosphate + Xanthine  (cytosol)

18. Purine-nucleoside phosphorylase (Adenosine), EC 2.4.2.1
   Adenosine + Phosphate <=> Adenine + Alpha-D-Ribose 1-phosphate  (cytosol)
   Genes: EHJ92617_1 or EHJ93322_1

19. Adenine deaminase, EC 3.5.4.2
   Adenine + H2O + H+ => Hypoxanthine + Ammonium  (cytosol)
   Genes: EHJ91880_1

20. Hypoxanthine phosphoribosyltransferase (Hypoxanthine), EC 2.4.2.8
   Hypoxanthine + 5-Phospho-alpha-D-ribose 1-diphosphate => IMP + Diphosphate  (cytosol)
   Genes: EHJ91910_1 or EHJ91924_1

21. Purine-nucleoside phosphorylase (Deoxyinosine), EC 2.4.2.1, 2.4.2.4
   Deoxyinosine + Phosphate <=> 2-Deoxy-D-ribose 1-phosphate + Hypoxanthine  (cytosol)
   Genes: EHJ93322_1

22. Deoxyuridine phosphorylase, EC 2.4.2.1, 2.4.2.2, 2.4.2.3, 2.4.2.4
   Deoxyuridine + Phosphate <=> 2-Deoxy-D-ribose 1-phosphate + Uracil  (cytosol)
   Genes: EHJ93320_1 or EHJ93322_1

23. Purine-nucleoside phosphorylase (Deoxyadenosine), EC 2.4.2.1
   Deoxyadenosine + Phosphate <=> 2-Deoxy-D-ribose 1-phosphate + Adenine  (cytosol)
   Genes: EHJ93322_1

24. Purine-nucleoside phosphorylase (Deoxyguanosine), EC 2.4.2.1, 2.4.2.4
   Deoxyguanosine + Phosphate <=> 2-Deoxy-D-ribose 1-phosphate + Guanine  (cytosol)
   Genes: EHJ93322_1

25. Thymidine phosphorylase, EC 2.4.2.2, 2.4.2.4
   Phosphate + Thymidine <=> 2-Deoxy-D-ribose 1-phosphate + Thymine  (cytosol)
   Genes: EHJ93320_1

26. Guanine deaminase, EC 3.5.4.3
   Guanine + H2O + H+ => Ammonium + Xanthine  (cytosol)
   Genes: EHJ91877_1

27. Xanthine dehydrogenase, EC 1.17.1.4
   H2O + NAD+ + Xanthine => H+ + NADH + Urate  (cytosol)
   Genes: EHJ91874_1 and EHJ91875_1

28. Xanthine phosphoribosyltransferase, EC 2.4.2.22, 2.4.2.8
   5-Phospho-alpha-D-ribose 1-diphosphate + Xanthine => Diphosphate + Xanthosine 5'-phosphate  (cytosol)
   Genes: EHJ91910_1 or EHJ91924_1

29. 5'-nucleotidase (XMP), EC 3.1.3.5
   H2O + Xanthosine 5'-phosphate => Phosphate + Xanthosine  (cytosol)
   Genes: EHJ92757_1 or EHJ93984_1

30. Guanine phosphoribosyltransferase, EC 2.4.2.22, 2.4.2.7, 2.4.2.8
   Guanine + 5-Phospho-alpha-D-ribose 1-diphosphate => GMP + Diphosphate  (cytosol)
   Genes: EHJ91910_1 or EHJ91924_1 or EHJ91925_1

31. Guanylate kinase (GMP:ATP), EC 2.7.4.8
   ATP + GMP <=> ADP + GDP  (cytosol)
   Genes: EHJ94330_1

32. 5'-nucleotidase (GMP), EC 3.1.3.5
   GMP + H2O => Guanosine + Phosphate  (cytosol)
   Genes: EHJ91130_1 or EHJ92757_1 or EHJ93984_1

33. Purine-nucleoside phosphorylase (Guanosine), EC 2.4.2.1, 2.4.2.15
   Guanosine + Phosphate <=> Guanine + Alpha-D-Ribose 1-phosphate  (cytosol)
   Genes: EHJ93322_1

34. Pyrimidine-nucleoside phosphorylase (uracil), EC 2.4.2.2, 2.4.2.3
   Phosphate + Uridine <=> Alpha-D-Ribose 1-phosphate + Uracil  (cytosol)

35. Uracil phosphoribosyltransferase, EC 2.4.2.9
   5-Phospho-alpha-D-ribose 1-diphosphate + Uracil => Diphosphate + UMP  (cytosol)
   Genes: EHJ91922_1

36. 5'-nucleotidase (UMP), EC 3.1.3.5
   H2O + UMP => Phosphate + Uridine  (cytosol)
   Genes: EHJ92757_1 or EHJ93984_1

37. UMP kinase, EC 2.7.4.14, 2.7.4.22, 2.7.4.4
   ATP + UMP <=> ADP + UDP  (cytosol)
   Genes: EHJ91513_1 or EHJ91633_1 or EHJ93782_1

38. Adenine phosphoribosyltransferase, EC 2.4.2.7, 2.4.2.8
   Adenine + 5-Phospho-alpha-D-ribose 1-diphosphate => AMP + Diphosphate  (cytosol)
   Genes: EHJ91925_1

39. Cytosine deaminase, EC 3.5.4.1
   Cytosine + H2O + H+ => Ammonium + Uracil  (cytosol)
   Genes: EHJ92937_1 or EHJ94759_1

40. Cytidylate kinase (CMP), EC 2.7.4.14, 2.7.4.25
   ATP + CMP <=> ADP + CDP  (cytosol)
   Genes: EHJ91513_1 or EHJ91633_1

41. Nucleoside-diphosphate kinase (ATP:CDP), EC 2.7.4.6
   ATP + CDP <=> ADP + CTP  (cytosol)
   Genes: EHJ91513_1 or EHJ92912_1 or EHJ93657_1

42. Nucleoside-triphosphatase (CTP), EC 3.6.1.15, 3.6.1.5
   CTP + H2O => CDP + H+ + Phosphate  (cytosol)
   Genes: EHJ91269_1 or EHJ94311_1

43. Pyruvate kinase(4), EC 2.7.1.40
   CDP + H+ + Phosphoenolpyruvate => CTP + Pyruvate  (cytosol)
   Genes: EHJ92863_1

44. Nucleoside triphosphate pyrophosphorylase (ctp), EC 3.6.1.65, 3.6.1.8, 3.6.1.9
   CTP + H2O => CMP + H+ + Diphosphate  (cytosol)
   Genes: EHJ91367_1 or EHJ91409_1 or EHJ91440_1

45. Ribonucleoside triphosphate reductase  CTP, EC 1.17.4.2
   CTP + Reduced thioredoxin => DCTP + H2O + Oxidized thioredoxin  (cytosol)
   Genes: EHJ91670_1

46. DCTP deaminase, EC 3.5.4.13
   DCTP + H2O + H+ => DUTP + Ammonium  (cytosol)
   Genes: EHJ91939_1

47. DUTP diphosphatase, EC 3.6.1.-, 3.6.1.23, 3.6.1.9
   DUTP + H2O => DUMP + H+ + Diphosphate  (cytosol)
   Genes: EHJ93802_1

48. 5'-nucleotidase (dUMP), EC 3.1.3.5, 3.1.3.89
   DUMP + H2O => Deoxyuridine + Phosphate  (cytosol)
   Genes: EHJ92757_1 or EHJ93984_1

49. Thymidylate synthase, EC 2.1.1.45
   DUMP + 5,10-Methylenetetrahydrofolate => 7,8-Dihydrofolate + DTMP  (cytosol)
   Genes: EHJ91162_1

50. DTMP kinase, EC 2.7.4.12, 2.7.4.13, 2.7.4.9
   ATP + DTMP <=> ADP + DTDP  (cytosol)
   Genes: EHJ91394_1

51. Nucleoside-diphosphate kinase (ATP:dTDP), EC 2.7.4.6
   ATP + DTDP <=> ADP + DTTP  (cytosol)
   Genes: EHJ92912_1 or EHJ93657_1

52. Nucleoside triphosphate pyrophosphorylase (dttp), EC 3.6.1.19, 3.6.1.9
   DTTP + H2O => DTMP + H+ + Diphosphate  (cytosol)
   Genes: EHJ91303_1 or EHJ91384_1 or EHJ91440_1

53. 5'-nucleotidase (dTMP), EC 3.1.3.35, 3.1.3.5, 3.1.3.89
   DTMP + H2O => Phosphate + Thymidine  (cytosol)
   Genes: EHJ92757_1 or EHJ93984_1

54. RE2954
   DTDP + H+ + Phosphoenolpyruvate => DTTP + Pyruvate  (cytosol)
   Genes: EHJ92863_1

55. Uridylate kinase (dUMP), EC 2.7.4.13, 2.7.4.4, 2.7.4.9
   ATP + DUMP <=> ADP + DUDP  (cytosol)
   Genes: EHJ91513_1 or EHJ93782_1

56. Nucleoside-diphosphate kinase (ATP:dUDP), EC 2.7.4.6
   ATP + DUDP <=> ADP + DUTP  (cytosol)
   Genes: EHJ91513_1 or EHJ92912_1 or EHJ93657_1

57. Nucleoside-diphosphate kinase (ATP:dCDP), EC 2.7.4.6
   ATP + DCDP <=> ADP + DCTP  (cytosol)
   Genes: EHJ92912_1 or EHJ93657_1

58. Nucleoside triphosphate pyrophosphorylase (dctp), EC 3.6.1.12, 3.6.1.65, 3.6.1.9
   DCTP + H2O => DCMP + H+ + Diphosphate  (cytosol)
   Genes: EHJ91367_1 or EHJ91409_1 or EHJ91440_1

59. Cytidylate kinase (dCMP), EC 2.7.4.13, 2.7.4.14, 2.7.4.25
   ATP + DCMP <=> ADP + DCDP  (cytosol)
   Genes: EHJ91513_1 or EHJ91633_1

60. 5'-nucleotidase (dCMP), EC 3.1.3.5, 3.1.3.89
   DCMP + H2O => Deoxycytidine + Phosphate  (cytosol)
   Genes: EHJ92757_1 or EHJ93984_1

61. Deoxycytidine deaminase, EC 3.5.4.5
   Deoxycytidine + H2O + H+ => Deoxyuridine + Ammonium  (cytosol)
   Genes: EHJ93323_1

62. Ribonucleoside-triphosphate reductase (CTP) (flavodoxin)
   CTP + Flavodoxin (reduced) - obsolete => DCTP + Flavodoxin (oxidized) - obsolete + H2O  (cytosol)

63. Ribonucleoside-diphosphate reductase (CDP), EC 1.17.4.1
   CDP + Reduced thioredoxin => DCDP + H2O + Oxidized thioredoxin  (cytosol)
   Genes: EHJ91114_1 or EHJ91406_1 or EHJ92327_1 or EHJ93847_1 or EHJ94096_1 or EHJ94118_1 or (EHJ91407_1 and EHJ91408_1)

64. Ribonucleoside-diphosphate reductase (CDP) (glutaredoxin)
   CDP + Glutaredoxin (reduced) => DCDP + Glutaredoxin (oxidized) + H2O  (cytosol)
   Genes: EHJ91408_1 or (EHJ91407_1 and EHJ91408_1) or (EHJ91408_1 and EHJ91700_1) or (EHJ91408_1 and EHJ92305_1) or (EHJ91407_1 and EHJ91408_1 and EHJ91700_1) or (EHJ91407_1 and EHJ91408_1 and EHJ92305_1)

65. Diguanylate cyclase
   2 GTP => Cyclic diguanosine monophosphate + 2 Diphosphate  (cytosol)
   Genes: EHJ91479_1 or EHJ91500_1 or EHJ91995_1 or EHJ92602_1 or EHJ92610_1 or EHJ92711_1 or EHJ93927_1 or EHJ94344_1 or EHJ94370_1 or EHJ94440_1 or EHJ94482_1 or EHJ94667_1 or EHJ94778_1 or EHJ94797_1 or EHJ94933_1

66. GTP amine hydrolysis (spontaneous)
   GTP + H2O + H+ => Ammonium + XTP  (cytosol)
   Genes: none (spontaneous)

67. Nucleoside triphosphate pyrophosphorylase (xtp), EC 3.6.1.-, 3.6.1.66
   H2O + XTP => H+ + Diphosphate + Xanthosine 5'-phosphate  (cytosol)
   Genes: EHJ94257_1

68. Guanylate cyclase, EC 4.6.1.1, 4.6.1.2
   GTP => 3',5'-Cyclic GMP + Diphosphate  (cytosol)
   Genes: EHJ91507_1 or EHJ92384_1 or EHJ92966_1 or EHJ93041_1 or EHJ93450_1 or EHJ93712_1 or EHJ94120_1

69. 3',5'-cyclic-nucleotide phosphodiesterase, EC 3.1.4.17, 3.1.4.35
   3',5'-Cyclic GMP + H2O => GMP + H+  (cytosol)
   Genes: EHJ91710_1 or EHJ93450_1 or EHJ93933_1

70. Linear diguanylate phosphodiesterase
   5-Phosphoguanylyl(3->5)guanosine + H2O => 2 GMP + H+  (cytosol)

71. Nucleoside diphosphatase  GDP, EC 3.6.1.42, 3.6.1.5, 3.6.1.6
   GDP + H2O => GMP + H+ + Phosphate  (cytosol)
   Genes: EHJ93137_1

72. Nucleoside-diphosphate kinase (ATP:GDP), EC 2.7.4.6
   ATP + GDP <=> ADP + GTP  (cytosol)
   Genes: EHJ91513_1 or EHJ92912_1 or EHJ93657_1

73. Nucleoside-diphosphate kinase (ATP:UDP), EC 2.7.4.6
   ATP + UDP <=> ADP + UTP  (cytosol)
   Genes: EHJ92912_1 or EHJ93657_1

74. Nucleoside triphosphate pyrophosphorylase (utp), EC 3.6.1.8, 3.6.1.9
   H2O + UTP => H+ + Diphosphate + UMP  (cytosol)
   Genes: EHJ91303_1 or EHJ91384_1 or EHJ91440_1

75. Ribonucleoside triphosphate reductase  UTP, EC 1.17.4.2
   Reduced thioredoxin + UTP => DUTP + H2O + Oxidized thioredoxin  (cytosol)
   Genes: EHJ91670_1

76. Nicotinate-nucleotide adenylyltransferase, EC 2.7.7.1, 2.7.7.18
   ATP + H+ + Nicotinate D-ribonucleotide <=> Deamino-NAD+ + Diphosphate  (cytosol)
   Genes: EHJ91722_1 or EHJ92024_1

77. 5'-nucleotidase (CMP), EC 3.1.3.5, 3.1.3.91
   CMP + H2O => Cytidine + Phosphate  (cytosol)
   Genes: EHJ92757_1 or EHJ93984_1

78. Cytidine deaminase, EC 3.5.4.5
   Cytidine + H2O + H+ => Ammonium + Uridine  (cytosol)
   Genes: EHJ93323_1

79. 5'-nucleotidase (AMP), EC 3.1.3.5
   AMP + H2O => Adenosine + Phosphate  (cytosol)
   Genes: EHJ91130_1 or EHJ92757_1 or EHJ93984_1

80. Adenosine deaminase, EC 3.5.4.4
   Adenosine + H2O + H+ => Inosine + Ammonium  (cytosol)
   Genes: EHJ91880_1

81. Adenosine kinase, EC 2.7.1.20, 2.7.1.74
   Adenosine + ATP => ADP + AMP + H+  (cytosol)
   Genes: EHJ92912_1

82. Nucleoside-triphosphatase (GTP), EC 3.6.1.15, 3.6.1.5, 3.6.5.1, 3.6.5.2, 3.6.5.3, 3.6.5.4, 3.6.5.5, 3.6.5.6
   GTP + H2O => GDP + H+ + Phosphate  (cytosol)
   Genes: EHJ91269_1 or EHJ91279_1 or EHJ93890_1 or EHJ94073_1 or EHJ94587_1 or EHJ94779_1 or (EHJ94072_1 and EHJ94073_1 and EHJ94086_1)

83. Nucleoside triphosphate pyrophosphorylase (gtp), EC 3.6.1.-, 3.6.1.8, 3.6.1.9
   GTP + H2O => GMP + H+ + Diphosphate  (cytosol)
   Genes: EHJ91367_1 or EHJ91409_1 or EHJ91440_1

84. Nucleoside triphosphate pyrophosphorylase (atp), EC 3.6.1.8, 3.6.1.9
   ATP + H2O => AMP + H+ + Diphosphate  (cytosol)
   Genes: EHJ91440_1 or EHJ92819_1

85. Nucleoside triphosphate tripolyhydrolase
   GTP + H2O => Guanosine + Inorganic triphosphate  (cytosol)
   Genes: EHJ94207_1

86. Pyruvate kinase(2), EC 2.7.1.40
   H+ + Phosphoenolpyruvate + UDP => Pyruvate + UTP  (cytosol)
   Genes: EHJ92863_1

87. Pyruvate kinase(3), EC 2.7.1.40
   GDP + H+ + Phosphoenolpyruvate => GTP + Pyruvate  (cytosol)
   Genes: EHJ92863_1

88. Ribonucleoside-diphosphate reductase (ADP), EC 1.17.4.1
   ADP + Reduced thioredoxin => DADP + H2O + Oxidized thioredoxin  (cytosol)
   Genes: EHJ91114_1 or EHJ91406_1 or EHJ92327_1 or EHJ93847_1 or EHJ94096_1 or EHJ94118_1 or (EHJ91407_1 and EHJ91408_1)

89. Deoxyadenylate kinase, EC 2.7.4.11, 2.7.4.13, 2.7.4.3
   ATP + DAMP <=> ADP + DADP  (cytosol)
   Genes: EHJ91513_1 or EHJ92912_1

90. Nucleoside-diphosphate kinase (ATP:dADP), EC 2.7.4.6
   ATP + DADP <=> ADP + DATP  (cytosol)
   Genes: EHJ92912_1 or EHJ93657_1

91. DATP amine hydrolysis (spontaneous)
   DATP + H2O + H+ => DITP(4-) + Ammonium  (cytosol)
   Genes: none (spontaneous)

92. Nucleoside triphosphate pyrophosphorylase (ditp), EC 3.6.1.-, 3.6.1.66
   DITP(4-) + H2O => DIMP C10H12N4O7P + H+ + Diphosphate  (cytosol)
   Genes: EHJ94257_1

93. 5'-nucleotidase (dIMP)
   DIMP C10H12N4O7P + H2O => Deoxyinosine + Phosphate  (cytosol)
   Genes: EHJ91130_1 or EHJ92757_1

94. Nucleoside triphosphate pyrophosphorylase (datp), EC 3.6.1.19, 3.6.1.9
   DATP + H2O => DAMP + H+ + Diphosphate  (cytosol)
   Genes: EHJ91440_1

95. 5'-nucleotidase (dAMP), EC 3.1.3.5, 3.1.3.89
   DAMP + H2O => Deoxyadenosine + Phosphate  (cytosol)
   Genes: EHJ92757_1 or EHJ93984_1

96. Deoxyadenosine deaminase, EC 3.5.4.4
   Deoxyadenosine + H2O + H+ => Deoxyinosine + Ammonium  (cytosol)
   Genes: EHJ91880_1

97. Ribonucleoside-diphosphate reductase (ADP) (glutaredoxin)
   ADP + Glutaredoxin (reduced) => DADP + Glutaredoxin (oxidized) + H2O  (cytosol)
   Genes: EHJ91408_1 or (EHJ91407_1 and EHJ91408_1) or (EHJ91408_1 and EHJ91700_1) or (EHJ91408_1 and EHJ92305_1) or (EHJ91407_1 and EHJ91408_1 and EHJ91700_1) or (EHJ91407_1 and EHJ91408_1 and EHJ92305_1)

98. Ribonucleoside-diphosphate reductase (GDP), EC 1.17.4.1
   GDP + Reduced thioredoxin => DGDP + H2O + Oxidized thioredoxin  (cytosol)
   Genes: EHJ91114_1 or EHJ91406_1 or EHJ92327_1 or EHJ93847_1 or EHJ94096_1 or EHJ94118_1 or (EHJ91407_1 and EHJ91408_1)

99. Deoxyguanylate kinase (dGMP:ATP), EC 2.7.4.12, 2.7.4.13, 2.7.4.8
   ATP + DGMP <=> ADP + DGDP  (cytosol)
   Genes: EHJ94330_1

100. Nucleoside-diphosphate kinase (ATP:dGDP), EC 2.7.4.6
   ATP + DGDP <=> ADP + DGTP  (cytosol)
   Genes: EHJ91513_1 or EHJ92912_1 or EHJ93657_1

101. Nucleoside triphosphate pyrophosphorylase (dgtp), EC 3.6.1.-, 3.6.1.19, 3.6.1.9
   DGTP + H2O => DGMP + H+ + Diphosphate  (cytosol)
   Genes: EHJ91367_1 or EHJ91409_1 or EHJ91440_1

102. 5'-nucleotidase (dGMP), EC 3.1.3.5, 3.1.3.89
   DGMP + H2O => Deoxyguanosine + Phosphate  (cytosol)
   Genes: EHJ91130_1 or EHJ92757_1 or EHJ93984_1

103. Nucleoside triphosphate tripolyhydrolase, EC 3.1.5.1
   DGTP + H2O => Deoxyguanosine + Inorganic triphosphate  (cytosol)
   Genes: EHJ94207_1

104. Ribonucleoside-diphosphate reductase (GDP) (glutaredoxin)
   GDP + Glutaredoxin (reduced) => DGDP + Glutaredoxin (oxidized) + H2O  (cytosol)
   Genes: EHJ91408_1 or (EHJ91407_1 and EHJ91408_1) or (EHJ91408_1 and EHJ91700_1) or (EHJ91408_1 and EHJ92305_1) or (EHJ91407_1 and EHJ91408_1 and EHJ91700_1) or (EHJ91407_1 and EHJ91408_1 and EHJ92305_1)

105. Ribonucleoside-diphosphate reductase (UDP), EC 1.17.4.1
   Reduced thioredoxin + UDP => DUDP + H2O + Oxidized thioredoxin  (cytosol)
   Genes: EHJ91114_1 or EHJ91406_1 or EHJ92327_1 or EHJ93847_1 or EHJ94096_1 or EHJ94118_1 or (EHJ91407_1 and EHJ91408_1)

106. Ribonucleoside-diphosphate reductase (UDP) (glutaredoxin)
   Glutaredoxin (reduced) + UDP => DUDP + Glutaredoxin (oxidized) + H2O  (cytosol)
   Genes: EHJ91408_1 or (EHJ91407_1 and EHJ91408_1) or (EHJ91408_1 and EHJ91700_1) or (EHJ91408_1 and EHJ92305_1) or (EHJ91407_1 and EHJ91408_1 and EHJ91700_1) or (EHJ91407_1 and EHJ91408_1 and EHJ92305_1)

107. Ribonucleoside triphosphate reductase  ATP, EC 1.17.4.2
   ATP + Reduced thioredoxin => DATP + H2O + Oxidized thioredoxin  (cytosol)
   Genes: EHJ91670_1

108. Ribonucleoside triphosphate reductase  GTP, EC 1.17.4.2
   GTP + Reduced thioredoxin => DGTP + H2O + Oxidized thioredoxin  (cytosol)
   Genes: EHJ91670_1